Path2Models BMID000000141754: Fructose and mannose metabolism
Organism: Aliivibrio salmonicida (strain LFI1238)
14 reactions and 16 genes.
The model assigns no subsystems; reactions are grouped by the KEGG pathway of their KEGG reaction, so a group may be only a fragment of its pathway. Arrows are two-way because the pipeline did not curate directions.

1. D-fructose-1,6-bisphosphate D-glyceraldehyde-3-phosphate-lyase (glycerone-phosphate-forming) (MNXR2184_i), EC 4.1.2.13
   D-fructofuranose 1,6-bisphosphate(4-) ⇌ D-glyceraldehyde 3-phosphate + glycerone phosphate  (intracellular)
   Genes: VSAL_I0557
   KEGG R01068, R01070

2. D-glyceraldehyde-3-phosphate aldose-ketose-isomerase (MNXR5115_i), EC 5.3.1.1
   glycerone phosphate ⇌ D-glyceraldehyde 3-phosphate  (intracellular)
   Genes: VSAL_I0283
   KEGG R01015

3. D-Fructose 1-phosphate D-glyceraldehyde-3-phosphate-lyase (MNXR2185_i), EC 4.1.2.13
   D-glyceraldehyde + glycerone phosphate ⇌ D-fructofuranose 1-phosphate(2-)  (intracellular)
   Genes: VSAL_I0557
   KEGG R02568

4. Protein-N(pai)-phosphohistidine:sugar N(pai)-phosphotransferase (MNXR59461_i), EC 2.7.1.69
   2 H(+) + Protein histidine + D-fructofuranose 1-phosphate(2-) ⇌ beta-D-fructofuranose + Protein N(pi)-phospho-L-histidine  (intracellular)
   Genes: VSAL_II0090 or VSAL_II0092 or VSAL_II0894 or VSAL_II0897 or VSAL_II0996
   KEGG R03232

5. Protein-N(pai)-phosphohistidine:sugar N(pai)-phosphotransferase (MNXR35750_i), EC 2.7.1.69
   2 H(+) + Protein histidine + D-sorbitol-6-phosphate ⇌ D-mannitol + Protein N(pi)-phospho-L-histidine  (intracellular)
   Genes: VSAL_I2813
   KEGG R02704

6. ATP:D-fructose 1-phosphotransferase (MNXR20480_i), EC 2.7.1.3
   H(+) + ADP + D-fructofuranose 1-phosphate(2-) ⇌ beta-D-fructofuranose + ATP  (intracellular)
   Genes: VSAL_II0090 or VSAL_II0092 or VSAL_II0894 or VSAL_II0897 or VSAL_II0996
   KEGG R00866

7. ATP:D-fructose-1-phosphate 6-phosphotransferase (MNXR2301_i), EC 2.7.1.56
   H(+) + D-fructofuranose 1,6-bisphosphate(4-) + ADP ⇌ ATP + D-fructofuranose 1-phosphate(2-)  (intracellular)
   Genes: VSAL_II0091
   KEGG R02071

8. ATP:D-fructose-6-phosphate 1-phosphotransferase (MNXR39694_i), EC 2.7.1.11
   H(+) + D-fructofuranose 1,6-bisphosphate(4-) + ADP ⇌ ATP + beta-D-fructofuranose 6-phosphate(2-)  (intracellular)
   Genes: VSAL_I2794 or VSAL_I0287 or VSAL_I0346
   KEGG R00756, R04779

9. D-Fructose-1,6-bisphosphate 1-phosphohydrolase (MNXR39683_i), EC 3.1.3.11
   H2O + D-fructofuranose 1,6-bisphosphate(4-) ⇌ beta-D-fructofuranose 6-phosphate(2-) + phosphate  (intracellular)
   Genes: VSAL_I0287 or VSAL_I0346 or VSAL_I2794
   KEGG R00762, R04780

10. D-Mannitol-1-phosphate:NAD+ 5-oxidoreductase (MNXR35749_i), EC 1.1.1.140, 1.1.1.17
   H(+) + NADH(2-) + beta-D-fructofuranose 6-phosphate(2-) ⇌ NAD(+) + D-sorbitol-6-phosphate  (intracellular)
   Genes: VSAL_I2814
   KEGG R00758, R02703

11. D-mannose-6-phosphate aldose-ketose-isomerase (MNXR35641_i), EC 5.3.1.8
   beta-D-fructofuranose 6-phosphate(2-) ⇌ D-mannopyranose 6-phosphate(2-)  (intracellular)
   Genes: VSAL_I1613 or VSAL_II0895
   KEGG R00772, R01819

12. diphosphate:D-fructose-6-phosphate 1-phosphotransferase (MNXR39690_i), EC 2.7.1.90
   H(+) + D-fructofuranose 1,6-bisphosphate(4-) + phosphate ⇌ diphosphate(3-) + beta-D-fructofuranose 6-phosphate(2-)  (intracellular)
   Genes: VSAL_I0287 or VSAL_I0346 or VSAL_I2794
   KEGG R00764, R02073

13. GTP:alpha-D-mannose-1-phosphate guanylyltransferase (MNXR3412_i), EC 2.7.7.13
   H(+) + GTP + alpha-D-mannose 1-phosphate(2-) ⇌ diphosphate(3-) + GDP-alpha-D-mannose  (intracellular)
   Genes: VSAL_II0327
   KEGG R00885

14. GDP:D-mannose-1-phosphate guanylyltransferase (MNXR55693_i), EC 2.7.7.22
   H(+) + GDP-alpha-D-mannose + phosphate ⇌ H(+) + GDP(2-) + alpha-D-mannose 1-phosphate(2-)  (intracellular)
   Genes: VSAL_II0327
   KEGG R00883